HB (cumbof/muODE): pyrimidine deoxyribonucleotides biosynthesis from CTP
Organism: an organism or community that the file does not name
10 reactions and 8 genes.

1. ATP phosphohydrolase (protein-secreting) (rxn00062_c0), EC 7.1.2.2
   H2O + ATP -> Phosphate + H+ + ADP  (cytosol)
   Genes: DS996841_1_611 or DS996845_1_37 or DS996842_1_305 or DS996843_1_55

2. ATP:5-hydroxymethyldeoxycytidylate phosphotransferase (rxn00108_c0), EC 2.7.4.12, 2.7.4.13, 2.7.4.9
   ADP + 2'-Deoxy-5-hydroxymethylcytidine-5'-diphosphate <-> H+ + ATP + 5-Hydroxymethyldeoxycytidylate  (cytosol)
   Genes: DS996845_1_28

3. dCMP aminohydrolase (rxn01217_c0), EC 3.5.4.12
   H2O + H+ + dCMP -> NH3 + dUMP  (cytosol)
   Genes: DS996840_1_43

4. ATP:dUMP phosphotransferase (rxn01517_c0), EC 2.7.4.12, 2.7.4.13, 2.7.4.9
   H+ + ATP + dUMP <-> ADP + dUDP  (cytosol)
   Genes: DS996845_1_28

5. 5,10-Methylenetetrahydrofolate:dUMP C-methyltransferase (rxn01520_c0), EC 2.1.1.45
   5-10-Methylenetetrahydrofolate + dUMP -> Dihydrofolate + dTMP  (cytosol)
   Genes: DS996837_1_66

6. ATP:dTMP phosphotransferase (rxn01513_c0), EC 2.7.4.12, 2.7.4.13, 2.7.4.9
   H+ + ATP + dTMP <-> ADP + dTDP  (cytosol)
   Genes: DS996845_1_28

7. TMDSf (rxn11007_c0), EC 2.1.1.45
   5-10-Methylenetetrahydrofolate + dUMP + FMNH2 <-> H+ + FMN + Tetrahydrofolate + dTMP  (cytosol)
   Genes: DS996837_1_66

8. ATP:(d)GMP phosphotransferase (rxn01509_c0), EC 2.7.4.12, 2.7.4.13, 2.7.4.9
   H+ + ATP + dGMP <-> ADP + dGDP  (cytosol)
   Genes: DS996842_1_118 or DS996845_1_28

9. ATP:deoxynucleoside-phosphate phosphotransferase (rxn06630_c0), EC 2.7.4.12, 2.7.4.13, 2.7.4.9
   ATP + Deoxynucleoside phosphate <-> ADP + Deoxynucleoside diphosphate  (cytosol)
   Genes: DS996845_1_28

10. dCMP deaminase (CMP) (rxn10054_c0), EC 3.5.4.12
   H2O + H+ + CMP -> NH3 + UMP  (cytosol)
   Genes: DS996840_1_43

Genes: DS996841_1_611, DS996845_1_37, DS996842_1_305, DS996843_1_55, DS996845_1_28, DS996840_1_43, DS996842_1_118, DS996837_1_66